# Cardiolipin Biosynthesis CL(12:0/15:1(11Z)/18:0/25:1(11Z)) (PW007000)

Organism: Saccharomyces cerevisiae S288C
Source: YMDB

## Proteins
Probable 1-acyl-sn-glycerol-3-phosphate acyltransferase (SLC1, YDL052C, P33333); Glycerol-3-phosphate O-acyltransferase 1 (GPT1, YBL011W, P32784); Glycerol-3-phosphate O-acyltransferase 2 (GPT2, YKR067W, P36148); Lysophospholipid acyltransferase (ALE1, YOR175C, Q08548); CDP-diacylglycerol--glycerol-3-phosphate 3-phosphatidyltransferase (PGS1, YCL004W, P25578); Phosphatidate cytidylyltransferase (CDS1, YBR029C, P38221); Cardiolipin synthase (CRD1, YDL142C, Q07560); Lipase 5 (TGL5, YOR081C, Q12043); Lipase 4 (TGL4, YKR089C, P36165); Phosphatidylglycerophosphatase GEP4, mitochondrial (GEP4, YHR100C, P38812); Taz1p (N1NWI7); Cld1p (N1P9W4); Mitochondrial distribution and morphology protein 35 (MDM35, YKL053C-A, O60200); Mitochondrial distribution and morphology protein 10 (MDM10, YAL010C, P18409); Maintenance of mitochondrial morphology protein 1 (MMM1, YLL006W, P41800); Mitochondrial distribution and morphology protein 34 (MDM34, YGL219C, P53083); Phosphatidate cytidylyltransferase, mitochondrial (TAM41, YGR046W, P53230); Protein UPS1, mitochondrial (UPS1, YLR193C, Q05776); Lysophosphatidic acid:oleoyl-CoA acyltransferase 1 (LOA1, YPR139C, Q06508); Mitochondrial distribution and morphology protein 12 (MDM12, YOL009C, Q92328)

## Metabolites
Coenzyme A; Glycerol 3-phosphate; Pyrophosphate; LPA(16:0/0:0); Cytidine triphosphate; Palmityl-CoA; Dihydroxyacetone phosphate; Cytidine monophosphate; NADPH; NADP; hexadec-2-enoyl-CoA; palmitoyl-CoA; hydron; water; phosphate; PA(16:0/16:1(9Z)); CL(12:0/15:1(11Z)/18:0/25:1(11Z)); 1-MLCL(0:0/16:0/16:0/16:0); 2-MLCL(16:0/16:0/16:0/0:0); CDP-DG(12:0/15:1(11Z)); CDP-DG(18:0/25:1(11Z)); PA(12:0/15:1(11Z)); PGP(16:0/16:0); PG(16:0/16:0); Glycerone phosphate

## Reactions of these enzymes among the pathway's metabolites
1. PA(12:0/15:1(11Z)) + Hydrogen Ion + Cytidine triphosphate => Pyrophosphate + CDP-DG(12:0/15:1(11Z)); enzyme: Phosphatidate cytidylyltransferase (CDS1), Phosphatidate cytidylyltransferase, mitochondrial (TAM41)
2. CDP-DG(12:0/15:1(11Z)) + Glycerol 3-phosphate => PGP(16:0/16:0) + Hydrogen Ion + Cytidine monophosphate; enzyme: CDP-diacylglycerol--glycerol-3-phosphate 3-phosphatidyltransferase (PGS1)
3. PGP(16:0/16:0) + water => phosphate + PG(16:0/16:0); enzyme: Phosphatidylglycerophosphatase GEP4, mitochondrial (GEP4)
4. PG(16:0/16:0) + CDP-DG(18:0/25:1(11Z)) => Cytidine monophosphate + Hydrogen Ion + CL(12:0/15:1(11Z)/18:0/25:1(11Z)); enzyme: Cardiolipin synthase (CRD1)
5. CL(12:0/15:1(11Z)/18:0/25:1(11Z)) => 1-MLCL(0:0/16:0/16:0/16:0); enzyme: Cld1p (N1P9W4)
6. 2-MLCL(16:0/16:0/16:0/0:0) => CL(12:0/15:1(11Z)/18:0/25:1(11Z)); enzyme: Taz1p (N1NWI7)